# Homologous recombination - Amycolatopsis sp. AA4
KEGG pathway amyc03440
Organism: Amycolatopsis sp. AA4 (Prokaryotes > Bacteria > Actinomycetota > Amycolatopsis)
Genes are placed on KEGG's reference pathway by orthology. The organism may not use every step.
Class: Genetic Information Processing > Replication and repair

Homologous recombination (HR) is essential for the accurate repair of DNA double-strand breaks (DSBs), potentially lethal lesions. HR takes place in the late S-G2 phase of the cell cycle and involves the generation of a single-stranded region of DNA, followed by strand invasion, formation of a Holliday junction, DNA synthesis using the intact strand as a template, branch migration and resolution. It is investigated that RecA/Rad51 family proteins play a central role. The breast cancer susceptibility protein Brca2 and the RecQ helicase BLM (Bloom syndrome mutated) are tumor suppressors that maintain genome integrity, at least in part, through HR.

[Genes]
  CU254_38990: single-stranded DNA-binding protein [K03111]
  CU254_19840: single-stranded DNA-binding protein [K03111]
  CU254_39295: DNA replication/repair protein RecF [K03629]
  CU254_26435: DNA repair protein RecO [K03584]
  CU254_37130: recombination protein RecR [K06187]
  recA (CU254_09555): recombinase RecA [K03553]
  CU254_22895: DNA polymerase I [K02335; EC 2.7.7.7]
  CU254_21500: Holliday junction branch migration protein RuvA [K03550]
  CU254_21495: Holliday junction branch migration DNA helicase RuvB [K03551; EC 5.6.2.4]
  CU254_21505: crossover junction endodeoxyribonuclease RuvC [K01159; EC 3.1.21.10]
  CU254_07165: DNA helicase RecG [K03655; EC 5.6.2.4]
  CU254_42250: DNA polymerase III subunit alpha [K02337; EC 2.7.7.7]
  CU254_08660: DNA polymerase III subunit alpha [K02337; EC 2.7.7.7]
  CU254_13265: DNA polymerase III subunit alpha [K02337; EC 2.7.7.7]
  CU254_39285: DNA polymerase III subunit beta [K02338; EC 2.7.7.7]
  dnaN (CU254_36825): DNA polymerase III subunit beta [K02338; EC 2.7.7.7]
  CU254_29455: hypothetical protein [K02338; EC 2.7.7.7]
  CU254_37150: DNA polymerase III subunit gamma and tau [K02343; EC 2.7.7.7]
  CU254_26740: DNA polymerase III subunit delta [K02340; EC 2.7.7.7]
  CU254_36495: DNA polymerase III subunit delta' [K02341; EC 2.7.7.7]
  CU254_40140: DNA polymerase III subunit epsilon [K02342; EC 2.7.7.7]
  CU254_08930: hypothetical protein [K02342; EC 2.7.7.7]
  CU254_11530: primosome assembly protein PriA [K04066; EC 5.6.2.4]
